Microbial metabolism in diverse environments - Pseudomonas kermanshahensis (part 3 of 3)
KEGG pathway pkm01120
Organism: Pseudomonas kermanshahensis (Prokaryotes > Bacteria > other Gammaproteobacteria > Pseudomonas)
Derived from the reference map by orthology, which does not show that the pathway is active here.
Only part of this genome's gene assignments is listed here.

[Further reactions]
- 4-Carboxy-4-hydroxy-2-oxoadipate <=> Pyruvate + Oxaloacetate. 4-Carboxy-4-hydroxy-2-oxoadipate <=> Oxaloacetate + Pyruvate (R00350, EC 4.1.3.17). Catalysed by 4-hydroxy-4-methyl-2-oxoglutarate aldolase: PZ739_17970.
- O-Phospho-L-serine <=> L-Serine. O-Phospho-L-serine + H2O <=> L-Serine + Orthophosphate (R00582, EC 3.1.3.3). Catalysed by phosphoserine phosphatase: serB (PZ739_25245).
- (R)-Lactate <=> Pyruvate. (R)-Lactate + NAD+ <=> Pyruvate + NADH + H+ (R00704, EC 1.1.1.28). Catalysed by D-lactate dehydrogenase (quinone): dld (PZ739_10395); D-lactate dehydrogenase: PZ739_06180.
- Ethanol <=> Acetaldehyde. Ethanol + NADP+ <=> Acetaldehyde + NADPH + H+ (R00746, EC 1.1.1.2). Catalysed by alcohol dehydrogenase (NADP+): calA (PZ739_09670).
- Ethanol <=> Acetaldehyde. Ethanol + NAD+ <=> Acetaldehyde + NADH + H+ (R00754, EC 1.1.1.1). Catalysed by S-(hydroxymethyl)glutathione dehydrogenase / alcohol dehydrogenase: PZ739_05780; alcohol dehydrogenase, propanol-preferring: adhP (PZ739_17480).
- D-Fructose 1-phosphate <=> Glycerone phosphate. D-Fructose 1-phosphate <=> Glycerone phosphate + D-Glyceraldehyde (R02568, EC 4.1.2.13). Catalysed by fructose-bisphosphate aldolase, class II: fba.
- alpha-D-Glucose <=> beta-D-Glucose (R01602, EC 5.1.3.3). Catalysed by aldose 1-epimerase: PZ739_16040, PZ739_21855.
- beta-D-Glucose <=> beta-D-Glucose 6-phosphate. ATP + beta-D-Glucose <=> ADP + beta-D-Glucose 6-phosphate (R01600, EC 2.7.1.2). Catalysed by glucokinase: PZ739_05000.
- alpha-D-Glucose <=> alpha-D-Glucose 6-phosphate. ATP + alpha-D-Glucose <=> ADP + alpha-D-Glucose 6-phosphate (R01786, EC 2.7.1.2). Catalysed by glucokinase: PZ739_05000.
- D-Glucose 1-phosphate <=> alpha-D-Glucose 6-phosphate (R00959, EC 5.4.2.2). Catalysed by phosphoglucomutase: pgm (PZ739_15830).
- Butanal <=> Butanoyl-CoA. Butanal + CoA + NAD+ <=> Butanoyl-CoA + NADH + H+ (R01172, EC 1.2.1.10, 1.2.1.87). Catalysed by acetaldehyde dehydrogenase: PZ739_18245; acetaldehyde/propanal dehydrogenase: PZ739_11540.
- Butanoyl-CoA <=> Crotonoyl-CoA. Butanoyl-CoA + NAD+ <=> Crotonoyl-CoA + NADH + H+ (R01171, EC 1.3.1.44). Catalysed by enoyl-[acyl-carrier protein] reductase / trans-2-enoyl-CoA reductase (NAD+): PZ739_23755.
- Butanoyl-CoA <=> Crotonoyl-CoA. Butanoyl-CoA + FAD <=> FADH2 + Crotonoyl-CoA (R01175, EC 1.3.8.1). Catalysed by butyryl-CoA dehydrogenase: PZ739_08660.
- Pyridoxamine <=> Pyridoxal. Pyridoxamine + H2O + Oxygen <=> Pyridoxal + Ammonia + Hydrogen peroxide (R01710, EC 1.4.3.5). Catalysed by pyridoxamine 5'-phosphate oxidase: PZ739_16995, pdxH (PZ739_22060).
- Pyridoxine <=> Pyridoxal. Pyridoxine + Oxygen <=> Pyridoxal + Hydrogen peroxide (R01711, EC 1.4.3.5). Catalysed by pyridoxamine 5'-phosphate oxidase: PZ739_16995, pdxH.
- L-Homoserine <=> O-Phospho-L-homoserine. ATP + L-Homoserine <=> ADP + O-Phospho-L-homoserine (R01771, EC 2.7.1.39). Catalysed by homoserine kinase type II: PZ739_00475.
- O-Phospho-L-homoserine <=> L-Threonine. O-Phospho-L-homoserine + H2O <=> L-Threonine + Orthophosphate (R01466, EC 4.2.3.1). Catalysed by threonine synthase: thrC (PZ739_05350), thrC (PZ739_16710).
- L-Threonine <=> Glycine. L-Threonine <=> Glycine + Acetaldehyde (R00751, EC 4.1.2.48). Catalysed by threonine aldolase: PZ739_01635.
- L-Homoserine <=> L-Aspartate 4-semialdehyde. L-Homoserine + NAD+ <=> L-Aspartate 4-semialdehyde + NADH + H+ (R01773, EC 1.1.1.3). Catalysed by homoserine dehydrogenase: PZ739_05345, PZ739_11045.
- L-Homoserine <=> L-Aspartate 4-semialdehyde. L-Homoserine + NADP+ <=> L-Aspartate 4-semialdehyde + NADPH + H+ (R01775, EC 1.1.1.3). Catalysed by homoserine dehydrogenase: PZ739_05345, PZ739_11045.
- L-Homoserine <=> O-Succinyl-L-homoserine. Succinyl-CoA + L-Homoserine <=> CoA + O-Succinyl-L-homoserine (R01777, EC 2.3.1.46). Catalysed by homoserine O-acetyltransferase/O-succinyltransferase: PZ739_26235.
- Androstenedione <=> Androsta-1,4-diene-3,17-dione. Androstenedione + Acceptor <=> Androsta-1,4-diene-3,17-dione + Reduced acceptor (R09884, EC 1.3.99.4). Catalysed by 3-oxosteroid 1-dehydrogenase: PZ739_11575.
- Androsta-1,4-diene-3,17-dione <=> 9alpha-Hydroxyandrosta-1,4-diene-3,17-dione. Androsta-1,4-diene-3,17-dione + 2 Reduced ferredoxin + 2 H+ + Oxygen <=> 9alpha-Hydroxyandrosta-1,4-diene-3,17-dione + 2 Oxidized ferredoxin + H2O (R09860, EC 1.14.15.30). Catalysed by 3-ketosteroid 9alpha-monooxygenase subunit A: PZ739_11800; 3-ketosteroid 9alpha-monooxygenase subunit B: PZ739_11585.
- 3-Hydroxy-9,10-secoandrosta-1,3,5(10)-triene-9,17-dione <=> 3,4-Dihydroxy-9,10-secoandrosta-1,3,5(10)-triene-9,17-dione. 3-Hydroxy-9,10-secoandrosta-1,3,5(10)-triene-9,17-dione + Reduced FMN + Oxygen <=> 3,4-Dihydroxy-9,10-secoandrosta-1,3,5(10)-triene-9,17-dione + FMN + H2O (R09819, EC 1.14.14.12). Catalysed by 3-hydroxy-9,10-secoandrosta-1,3,5(10)-triene-9,17-dione monooxygenase: PZ739_11570.
- 3,4-Dihydroxy-9,10-secoandrosta-1,3,5(10)-triene-9,17-dione <=> 3-Hydroxy-5,9,17-trioxo-4,5:9,10-disecoandrosta-1(10),2-dien-4-oate. 3,4-Dihydroxy-9,10-secoandrosta-1,3,5(10)-triene-9,17-dione + Oxygen <=> 3-Hydroxy-5,9,17-trioxo-4,5:9,10-disecoandrosta-1(10),2-dien-4-oate (R04597, EC 1.13.11.25). Catalysed by 3,4-dihydroxy-9,10-secoandrosta-1,3,5(10)-triene-9,17-dione 4,5-dioxygenase: PZ739_11710.
- Links 3-Hydroxy-5,9,17-trioxo-4,5:9,10-disecoandrosta-1(10),2-dien-4-oate and 3-[(3aS,4S,7aS)-7a-Methyl-1,5-dioxo-octahydro-1H-inden-4-yl]propanoate. 3-Hydroxy-5,9,17-trioxo-4,5:9,10-disecoandrosta-1(10),2-dien-4-oate + H2O <=> 3-[(3aS,4S,7aS)-7a-Methyl-1,5-dioxo-octahydro-1H-inden-4-yl]propanoate + (2Z,4Z)-2-Hydroxyhexa-2,4-dienoate (R09883, EC 3.7.1.17). Catalysed by 4,5:9,10-diseco-3-hydroxy-5,9,17-trioxoandrosta-1(10),2-diene-4-oate hydrolase: PZ739_11655.
- 3-[(3aS,4S,7aS)-7a-Methyl-1,5-dioxo-octahydro-1H-inden-4-yl]propanoate <=> 3-[(3aS,4S,7aS)-7a-Methyl-1,5-dioxo-octahydro-1H-inden-4-yl]propanoyl-CoA. ATP + 3-[(3aS,4S,7aS)-7a-Methyl-1,5-dioxo-octahydro-1H-inden-4-yl]propanoate + CoA <=> AMP + Diphosphate + 3-[(3aS,4S,7aS)-7a-Methyl-1,5-dioxo-octahydro-1H-inden-4-yl]propanoyl-CoA (R10769, EC 6.2.1.41). Catalysed by HIP---CoA ligase: PZ739_11590.
- 3-[(3aS,4S,7aS)-7a-Methyl-1,5-dioxo-octahydro-1H-inden-4-yl]propanoyl-CoA <=> 3-[(3aS,4S,5R,7aS)-5-Hydroxy-7a-methyl-1-oxooctahydro-1H-inden-4-yl]propanoyl-CoA (R13475, EC 1.1.-.-). Catalysed by hydroxylacyl dehydrogenase: PZ739_11760.
- (S)-Lactaldehyde <=> (S)-Lactate. (S)-Lactaldehyde + NAD+ + H2O <=> (S)-Lactate + NADH + H+ (R01446, EC 1.2.1.22). Catalysed by lactaldehyde dehydrogenase / glycolaldehyde dehydrogenase: aldA.
- 2-Dehydro-3-deoxy-L-rhamnonate <=> 2,4-Diketo-3-deoxy-L-fuconate. 2-Dehydro-3-deoxy-L-rhamnonate + NAD+ <=> 2,4-Diketo-3-deoxy-L-fuconate + NADH + H+ (R11339, EC 1.1.1.401). Catalysed by 2-dehydro-3-deoxy-L-rhamnonate dehydrogenase (NAD+): PZ739_15810.
- 2,4-Diketo-3-deoxy-L-fuconate <=> (S)-Lactate. 2,4-Diketo-3-deoxy-L-fuconate + H2O <=> (S)-Lactate + Pyruvate (R10691, EC 3.7.1.26). Catalysed by 2,4-didehydro-3-deoxy-L-rhamnonate hydrolase: PZ739_10420.
- 4-Hydroxyphenylacetate <=> 3,4-Dihydroxyphenylacetate. 4-Hydroxyphenylacetate + Oxygen + NADH + H+ <=> 3,4-Dihydroxyphenylacetate + NAD+ + H2O (R02698, EC 1.14.14.9). Catalysed by 4-hydroxyphenylacetate 3-monooxygenase: PZ739_17775.
- N-Succinyl-LL-2,6-diaminoheptanedioate <=> LL-2,6-Diaminoheptanedioate. N-Succinyl-LL-2,6-diaminoheptanedioate + H2O <=> Succinate + LL-2,6-Diaminoheptanedioate (R02734, EC 3.5.1.18). Catalysed by succinyl-diaminopimelate desuccinylase: dapE (PZ739_05605).
- LL-2,6-Diaminoheptanedioate <=> meso-2,6-Diaminoheptanedioate (R02735, EC 5.1.1.7). Catalysed by diaminopimelate epimerase: dapF (PZ739_26930).
- meso-2,6-Diaminoheptanedioate <=> L-Lysine. meso-2,6-Diaminoheptanedioate <=> L-Lysine + CO2 (R00451, EC 4.1.1.20). Catalysed by diaminopimelate decarboxylase: lysA (PZ739_26925).
- 4-Hydroxy-3-methoxy-benzaldehyde <=> Vanillate. 4-Hydroxy-3-methoxy-benzaldehyde + NAD+ + H2O <=> Vanillate + NADH + H+ (R05699, EC 1.2.1.67). Catalysed by vanillin dehydrogenase: PZ739_11145.
- Vanillate <=> 3,4-Dihydroxybenzoate. Vanillate + Oxygen + NADH + H+ <=> 3,4-Dihydroxybenzoate + NAD+ + H2O + Formaldehyde (R05274, EC 1.14.13.82). Catalysed by vanillate monooxygenase: PZ739_11030.
- L-Fuculose 1-phosphate <=> (S)-Lactaldehyde + Glycerone phosphate. L-Fuculose 1-phosphate <=> Glycerone phosphate + (S)-Lactaldehyde (R02262, EC 4.1.2.17). Catalysed by L-fuculose-phosphate aldolase: PZ739_07890.
- D-Fructose <=> D-Fructose 1-phosphate. Protein N(pi)-phospho-L-histidine + D-Fructose <=> Protein histidine + D-Fructose 1-phosphate (R03232, EC 2.7.1.202). Catalysed by fructose PTS system EIIBC or EIIC component: PZ739_04020.
- 2-Carboxy-2,5-dihydro-5-oxofuran-2-acetate <=> 3-Carboxy-cis,cis-muconate (R03307, EC 5.5.1.2). Catalysed by 3-carboxy-cis,cis-muconate cycloisomerase: PZ739_22805.
- 2-Carboxy-2,5-dihydro-5-oxofuran-2-acetate <=> 2-Oxo-2,3-dihydrofuran-5-acetate. 2-Carboxy-2,5-dihydro-5-oxofuran-2-acetate <=> 2-Oxo-2,3-dihydrofuran-5-acetate + CO2 (R03470, EC 4.1.1.44). Catalysed by 4-carboxymuconolactone decarboxylase: PZ739_16235, pcaC (PZ739_22795).
- 3-Hydroxy-3-(4-methylpent-3-en-1-yl)glutaryl-CoA <=> 7-Methyl-3-oxo-6-octenoyl-CoA. 3-Hydroxy-3-(4-methylpent-3-en-1-yl)glutaryl-CoA <=> 7-Methyl-3-oxo-6-octenoyl-CoA + Acetate (R08090, EC 4.1.3.4). Catalysed by hydroxymethylglutaryl-CoA lyase: PZ739_14375, PZ739_15615.
- 7-Methyl-3-oxo-6-octenoyl-CoA <=> 5-Methylhex-4-enoyl-CoA + Acetyl-CoA. 7-Methyl-3-oxo-6-octenoyl-CoA + CoA <=> 5-Methylhex-4-enoyl-CoA + Acetyl-CoA (R08091, EC 2.3.1.16). Catalysed by acetyl-CoA acyltransferase: PZ739_11210, PZ739_11750, PZ739_11770, fadA.
- (2E)-5-Methylhexa-2,4-dienoyl-CoA <=> 3-Hydroxy-5-methylhex-4-enoyl-CoA. (2E)-5-Methylhexa-2,4-dienoyl-CoA + H2O <=> 3-Hydroxy-5-methylhex-4-enoyl-CoA (R08093, EC 4.2.1.17). Catalysed by enoyl-CoA hydratase: PZ739_08665, PZ739_11595, PZ739_14300; 3-hydroxyacyl-CoA dehydrogenase / enoyl-CoA hydratase / 3-hydroxybutyryl-CoA epimerase / enoyl-CoA isomerase: fadB.
- 3-Hydroxy-5-methylhex-4-enoyl-CoA <=> 5-Methyl-3-oxo-4-hexenoyl-CoA. 3-Hydroxy-5-methylhex-4-enoyl-CoA + NAD+ <=> 5-Methyl-3-oxo-4-hexenoyl-CoA + NADH + H+ (R08094, EC 1.1.1.35). Catalysed by 3-hydroxyacyl-CoA dehydrogenase / enoyl-CoA hydratase / 3-hydroxybutyryl-CoA epimerase / enoyl-CoA isomerase: fadB.
- 5-Methyl-3-oxo-4-hexenoyl-CoA <=> 3-Methylcrotonyl-CoA. 5-Methyl-3-oxo-4-hexenoyl-CoA + CoA <=> 3-Methylcrotonyl-CoA + Acetyl-CoA (R08095, EC 2.3.1.16). Catalysed by acetyl-CoA acyltransferase: PZ739_11210, PZ739_11750, PZ739_11770, fadA.
- (S)-Mandelate <=> (R)-Mandelate (R03791, EC 5.1.2.2). Catalysed by mandelate racemase: PZ739_14430.
- (S)-4-Hydroxymandelate <=> 4-Hydroxyphenylglyoxylate. (S)-4-Hydroxymandelate + Acceptor <=> 4-Hydroxyphenylglyoxylate + Reduced acceptor (R04160, EC 1.1.99.31). Catalysed by (S)-mandelate dehydrogenase: PZ739_14425, PZ739_27740.
- 4-Hydroxyphenylglyoxylate <=> 4-Hydroxybenzaldehyde. 4-Hydroxyphenylglyoxylate <=> 4-Hydroxybenzaldehyde + CO2 (R02672, EC 4.1.1.7). Catalysed by benzoylformate decarboxylase: mdlC (PZ739_14420), mdlC (PZ739_27700).
- (S)-4-Hydroxymandelate <=> (R)-4-Hydroxymandelate (R04161, EC 5.1.2.2). Catalysed by mandelate racemase: PZ739_14430.
- 2-Aminoethylphosphonate <=> Phosphonoacetaldehyde. 2-Aminoethylphosphonate + Pyruvate <=> Phosphonoacetaldehyde + L-Alanine (R04152, EC 2.6.1.37). Catalysed by 2-aminoethylphosphonate-pyruvate transaminase: PZ739_08620.
- O-Phospho-L-serine <=> 3-Phosphonooxypyruvate. O-Phospho-L-serine + 2-Oxoglutarate <=> 3-Phosphonooxypyruvate + L-Glutamate (R04173, EC 2.6.1.52). Catalysed by phosphoserine aminotransferase: serC (PZ739_06740).
- 2,3,4,5-Tetrahydrodipicolinate <=> (2S,4S)-4-Hydroxy-2,3,4,5-tetrahydrodipicolinate. 2,3,4,5-Tetrahydrodipicolinate + NAD+ + H2O <=> (2S,4S)-4-Hydroxy-2,3,4,5-tetrahydrodipicolinate + NADH + H+ (R04198, EC 1.17.1.8). Catalysed by 4-hydroxy-tetrahydrodipicolinate reductase: dapB (PZ739_24325).
- 2,3,4,5-Tetrahydrodipicolinate <=> (2S,4S)-4-Hydroxy-2,3,4,5-tetrahydrodipicolinate. 2,3,4,5-Tetrahydrodipicolinate + NADP+ + H2O <=> (2S,4S)-4-Hydroxy-2,3,4,5-tetrahydrodipicolinate + NADPH + H+ (R04199, EC 1.17.1.8). Catalysed by 4-hydroxy-tetrahydrodipicolinate reductase: dapB.
- 3-Chloro-cis,cis-muconate <=> Protoanemonin. 3-Chloro-cis,cis-muconate <=> Protoanemonin + Hydrochloric acid + CO2 (R05390, EC 5.5.1.1). Catalysed by muconate cycloisomerase: PZ739_16535.
- 2,3,4,5-Tetrahydrodipicolinate <=> N-Succinyl-2-L-amino-6-oxoheptanedioate. Succinyl-CoA + 2,3,4,5-Tetrahydrodipicolinate + H2O <=> CoA + N-Succinyl-2-L-amino-6-oxoheptanedioate (R04365, EC 2.3.1.117). Catalysed by 2,3,4,5-tetrahydropyridine-2,6-dicarboxylate N-succinyltransferase: dapD (PZ739_05630).
- N-Succinyl-LL-2,6-diaminoheptanedioate <=> N-Succinyl-2-L-amino-6-oxoheptanedioate. N-Succinyl-LL-2,6-diaminoheptanedioate + 2-Oxoglutarate <=> N-Succinyl-2-L-amino-6-oxoheptanedioate + L-Glutamate (R04475, EC 2.6.1.17). Catalysed by acetylornithine/N-succinyldiaminopimelate aminotransferase: PZ739_01920; N-succinyldiaminopimelate aminotransferase: dapC (PZ739_05645).
- Ethanol <=> Acetaldehyde. Ethanol + 2 Ferricytochrome c <=> 2 Ferrocytochrome c + Acetaldehyde + 2 H+ (R05198, EC 1.1.2.8). Catalysed by alcohol dehydrogenase (cytochrome c): exaA (PZ739_11915), pedH (PZ739_11940).
- 2-Chloroethanol <=> Chloroacetaldehyde. 2-Chloroethanol + 2 Ferricytochrome c <=> Chloroacetaldehyde + 2 Ferrocytochrome c + 2 H+ (R05285, EC 1.1.2.8). Catalysed by alcohol dehydrogenase (cytochrome c): exaA, pedH.
- Chloroacetaldehyde <=> Chloroacetic acid. Chloroacetaldehyde + NAD+ + H2O <=> Chloroacetic acid + NADH + H+ (R05286, EC 1.2.1.3). Catalysed by aldehyde dehydrogenase (NAD+): PZ739_14405, PZ739_27650.
- 4-Methylmuconolactone <=> 3-Methyl-cis,cis-hexadienedioate (R05300, EC 5.5.1.1). Catalysed by muconate cycloisomerase: PZ739_16535.
- trans-3-Chloro-2-propene-1-ol <=> trans-3-Chloroallyl aldehyde. trans-3-Chloro-2-propene-1-ol + NAD+ <=> trans-3-Chloroallyl aldehyde + NADH + H+ (R05233, EC 1.1.1.1). Catalysed by S-(hydroxymethyl)glutathione dehydrogenase / alcohol dehydrogenase: PZ739_05780; alcohol dehydrogenase, propanol-preferring: adhP.
- trans-3-Chloroallyl aldehyde <=> trans-3-Chloroacrylic acid. trans-3-Chloroallyl aldehyde + H2O <=> trans-3-Chloroacrylic acid + 2 H+ (R05237, EC 1.2.1.3). Catalysed by aldehyde dehydrogenase (NAD+): PZ739_14405, PZ739_27650.
- cis-3-Chloro-2-propene-1-ol <=> cis-3-Chloroallyl aldehyde. cis-3-Chloro-2-propene-1-ol + NAD+ <=> cis-3-Chloroallyl aldehyde + NADH + H+ (R05234, EC 1.1.1.1). Catalysed by S-(hydroxymethyl)glutathione dehydrogenase / alcohol dehydrogenase: PZ739_05780; alcohol dehydrogenase, propanol-preferring: adhP.
- cis-3-Chloroallyl aldehyde <=> cis-3-Chloroacrylic acid. cis-3-Chloroallyl aldehyde + H2O <=> cis-3-Chloroacrylic acid + 2 H+ (R05238, EC 1.2.1.3). Catalysed by aldehyde dehydrogenase (NAD+): PZ739_14405, PZ739_27650.
- Phenylacetaldehyde <=> Phenylacetic acid. Phenylacetaldehyde + NAD+ + H2O <=> Phenylacetic acid + NADH + H+ (R02536, EC 1.2.1.39). Catalysed by phenylacetaldehyde dehydrogenase: PZ739_15155, PZ739_16395, PZ739_16780, PZ739_17810.
- Benzoylacetyl-CoA <=> Benzoyl-CoA. Benzoylacetyl-CoA + CoA <=> Benzoyl-CoA + Acetyl-CoA (R05506, EC 2.3.1.16). Catalysed by acetyl-CoA acyltransferase: PZ739_11210, PZ739_11750, PZ739_11770, fadA.
- 3-(2,3-Dihydroxyphenyl)propanoate <=> 2-Hydroxy-6-oxonona-2,4-diene-1,9-dioate. 3-(2,3-Dihydroxyphenyl)propanoate + Oxygen <=> 2-Hydroxy-6-oxonona-2,4-diene-1,9-dioate (R04376, EC 1.13.11.16). Catalysed by 2,3-dihydroxyphenylpropionate 1,2-dioxygenase: mhpB.
- 3-(3-Hydroxyphenyl)propanoic acid <=> 3-(2,3-Dihydroxyphenyl)propanoate. 3-(3-Hydroxyphenyl)propanoic acid + Oxygen + NADH + H+ <=> 3-(2,3-Dihydroxyphenyl)propanoate + H2O + NAD+ (R06786, EC 1.14.13.127). Catalysed by 3-(3-hydroxy-phenyl)propionate hydroxylase: PZ739_18265.
- Phenylpropanoate <=> cis-3-(Carboxy-ethyl)-3,5-cyclo-hexadiene-1,2-diol. Phenylpropanoate + Oxygen + NADH + H+ <=> cis-3-(Carboxy-ethyl)-3,5-cyclo-hexadiene-1,2-diol + NAD+ (R06782, EC 1.14.12.19). Catalysed by 3-phenylpropionate/trans-cinnamate dioxygenase ferredoxin reductase component: PZ739_18225; 3-phenylpropionate/trans-cinnamate dioxygenase subunit alpha: PZ739_18205; 3-phenylpropionate/trans-cinnamate dioxygenase subunit beta: PZ739_18210; 3-phenylpropionate/trans-cinnamate dioxygenase ferredoxin component: PZ739_11275, PZ739_18215.
- cis-3-(Carboxy-ethyl)-3,5-cyclo-hexadiene-1,2-diol <=> 3-(2,3-Dihydroxyphenyl)propanoate. cis-3-(Carboxy-ethyl)-3,5-cyclo-hexadiene-1,2-diol + NAD+ <=> 3-(2,3-Dihydroxyphenyl)propanoate + NADH + H+ (R06784, EC 1.3.1.87). Catalysed by 2,3-dihydroxy-2,3-dihydrophenylpropionate dehydrogenase: hcaB.
- 4-Chlorocatechol <=> 3-Chloro-cis,cis-muconate. 4-Chlorocatechol + Oxygen <=> 3-Chloro-cis,cis-muconate (R04258, EC 1.13.11.1). Catalysed by catechol 1,2-dioxygenase: catA.
- Trimethylamine N-oxide <=> Trimethylamine. Trimethylamine + NADPH + H+ + Oxygen <=> Trimethylamine N-oxide + NADP+ + H2O (R05623, EC 1.14.13.148). Catalysed by trimethylamine monooxygenase: PZ739_16185.
- Ferulate <=> Feruloyl-CoA. Ferulate + CoA + ATP <=> Feruloyl-CoA + Products of ATP breakdown (R05744, EC 6.2.1.34). Catalysed by trans-feruloyl-CoA synthase: PZ739_11150.
- (R)-Mandelamide <=> (R)-Mandelate. (R)-Mandelamide + H2O <=> (R)-Mandelate + Ammonia (R05783, EC 3.5.1.86). Catalysed by mandelamide amidase: iaaH (PZ739_14410).
- 1-Hydroxymethylnaphthalene <=> 1-Naphthaldehyde. 1-Hydroxymethylnaphthalene + NAD+ <=> 1-Naphthaldehyde + NADH + H+ (R06917, EC 1.1.1.1). Catalysed by S-(hydroxymethyl)glutathione dehydrogenase / alcohol dehydrogenase: PZ739_05780; alcohol dehydrogenase, propanol-preferring: adhP.
- (2-Naphthyl)methanol <=> 2-Naphthaldehyde. (2-Naphthyl)methanol + NAD+ <=> 2-Naphthaldehyde + NADH + H+ (R06927, EC 1.1.1.1). Catalysed by S-(hydroxymethyl)glutathione dehydrogenase / alcohol dehydrogenase: PZ739_05780; alcohol dehydrogenase, propanol-preferring: adhP.
- 2-Phenylacetamide <=> Phenylacetic acid. 2-Phenylacetamide + H2O <=> Phenylacetic acid + Ammonia (R02540, EC 3.5.1.4). Catalysed by amidase: PZ739_11565, PZ739_12845, PZ739_15105, PZ739_16445.
- Phenylacetonitrile <=> Phenylacetic acid. Phenylacetonitrile + 2 H2O <=> Phenylacetic acid + Ammonia (R07855, EC 3.5.5.1). Catalysed by nitrilase: PZ739_27670.
- (S)-Mandelate <=> alpha-Oxo-benzeneacetic acid. (S)-Mandelate + FMN <=> alpha-Oxo-benzeneacetic acid + Reduced FMN (R07664, EC 1.1.99.31). Catalysed by (S)-mandelate dehydrogenase: PZ739_14425, PZ739_27740.
- alpha-Oxo-benzeneacetic acid <=> Benzaldehyde. alpha-Oxo-benzeneacetic acid <=> Benzaldehyde + CO2 (R01764, EC 4.1.1.7). Catalysed by benzoylformate decarboxylase: mdlC.
- Benzonitrile <=> Benzoate. Benzonitrile + 2 H2O <=> Benzoate + Ammonia (R05591, EC 3.5.5.1). Catalysed by nitrilase: PZ739_27670.
- Benzamide <=> Benzoate. Benzamide + H2O <=> Benzoate + Ammonia (R05590, EC 3.5.1.4). Catalysed by amidase: PZ739_11565, PZ739_12845, PZ739_15105, PZ739_16445.
- Trinitrotoluene <=> 4-Hydroxylamino-2,6-dinitrotoluene. Trinitrotoluene + 2 NADPH + 2 H+ <=> 4-Hydroxylamino-2,6-dinitrotoluene + 2 NADP+ + H2O (R08014, EC 1.-.-.-). Catalysed by nitroreductase / dihydropteridine reductase: nfsB (PZ739_09700).
- Trinitrotoluene <=> 4-Hydroxylamino-2,6-dinitrotoluene. Trinitrotoluene + 2 NADH + 2 H+ <=> 4-Hydroxylamino-2,6-dinitrotoluene + 2 NAD+ + H2O (R08017, EC 1.-.-.-). Catalysed by nitroreductase / dihydropteridine reductase: nfsB.
- Trinitrotoluene <=> 2-Hydroxylamino-4,6-dinitrotoluene. Trinitrotoluene + 2 NADH + 2 H+ <=> 2-Hydroxylamino-4,6-dinitrotoluene + 2 NAD+ + H2O (R08042, EC 1.-.-.-). Catalysed by nitroreductase / dihydropteridine reductase: nfsB.
- 2-Fluorobenzoate <=> 2-Fluorocyclohexadiene-cis,cis-1,2-diol-1-carboxylate. 2-Fluorobenzoate + NADH + H+ + Oxygen <=> 2-Fluorocyclohexadiene-cis,cis-1,2-diol-1-carboxylate + NAD+ (R08100, EC 1.14.12.10). Catalysed by benzoate/toluate 1,2-dioxygenase subunit alpha: benA; benzoate/toluate 1,2-dioxygenase subunit beta: benB; benzoate/toluate 1,2-dioxygenase reductase component: benC.
- 2-Fluorobenzoate <=> 6-Fluorocyclohexadiene-cis,cis-1,2-diol-1-carboxylate. 2-Fluorobenzoate + NADH + H+ + Oxygen <=> 6-Fluorocyclohexadiene-cis,cis-1,2-diol-1-carboxylate + NAD+ (R08101, EC 1.14.12.10). Catalysed by benzoate/toluate 1,2-dioxygenase subunit alpha: benA; benzoate/toluate 1,2-dioxygenase subunit beta: benB; benzoate/toluate 1,2-dioxygenase reductase component: benC.
- 3-Fluorocatechol <=> 2-Fluoro-cis,cis-muconate. 3-Fluorocatechol + Oxygen <=> 2-Fluoro-cis,cis-muconate (R08114, EC 1.13.11.1). Catalysed by catechol 1,2-dioxygenase: catA.
- 4-Fluorocatechol <=> 3-Fluoro-cis,cis-muconate. 4-Fluorocatechol + Oxygen <=> 3-Fluoro-cis,cis-muconate (R08115, EC 1.13.11.1). Catalysed by catechol 1,2-dioxygenase: catA.
- 3-Fluoro-cis,cis-muconate <=> 4-Fluoromuconolactone (R08116, EC 5.5.1.1). Catalysed by muconate cycloisomerase: PZ739_16535.
- 3-Fluorobenzoate <=> 3-Fluorocyclohexadiene-cis,cis-1,2-diol-1-carboxylate. 3-Fluorobenzoate + NADH + Oxygen + H+ <=> 3-Fluorocyclohexadiene-cis,cis-1,2-diol-1-carboxylate + NAD+ (R08108, EC 1.14.12.10). Catalysed by benzoate/toluate 1,2-dioxygenase subunit alpha: benA; benzoate/toluate 1,2-dioxygenase subunit beta: benB; benzoate/toluate 1,2-dioxygenase reductase component: benC.
- 3-Fluorocyclohexadiene-cis,cis-1,2-diol-1-carboxylate <=> 3-Fluorocatechol. 3-Fluorocyclohexadiene-cis,cis-1,2-diol-1-carboxylate + NAD+ <=> 3-Fluorocatechol + NADH + CO2 + H+ (R08111, EC 1.3.1.25). Catalysed by dihydroxycyclohexadiene carboxylate dehydrogenase: PZ739_13785.
- 3-Fluorobenzoate <=> 5-Fluorocyclohexadiene-cis,cis-1,2-diol-1-carboxylate. 3-Fluorobenzoate + NADH + H+ + Oxygen <=> 5-Fluorocyclohexadiene-cis,cis-1,2-diol-1-carboxylate + NAD+ (R08109, EC 1.14.12.10). Catalysed by benzoate/toluate 1,2-dioxygenase subunit alpha: benA; benzoate/toluate 1,2-dioxygenase subunit beta: benB; benzoate/toluate 1,2-dioxygenase reductase component: benC.
- 5-Fluorocyclohexadiene-cis,cis-1,2-diol-1-carboxylate <=> 4-Fluorocatechol. 5-Fluorocyclohexadiene-cis,cis-1,2-diol-1-carboxylate + NAD+ <=> 4-Fluorocatechol + NADH + CO2 + H+ (R08112, EC 1.3.1.25). Catalysed by dihydroxycyclohexadiene carboxylate dehydrogenase: PZ739_13785.
- 4-Fluorobenzoate <=> 4-Fluorocyclohexadiene-cis,cis-1,2-diol-1-carboxylate. 4-Fluorobenzoate + NADH + H+ + Oxygen <=> 4-Fluorocyclohexadiene-cis,cis-1,2-diol-1-carboxylate + NAD+ (R08110, EC 1.14.12.10). Catalysed by benzoate/toluate 1,2-dioxygenase subunit alpha: benA; benzoate/toluate 1,2-dioxygenase subunit beta: benB; benzoate/toluate 1,2-dioxygenase reductase component: benC.
- 4-Fluorocyclohexadiene-cis,cis-1,2-diol-1-carboxylate <=> 4-Fluorocatechol. 4-Fluorocyclohexadiene-cis,cis-1,2-diol-1-carboxylate + NAD+ <=> 4-Fluorocatechol + NADH + CO2 + H+ (R08113, EC 1.3.1.25). Catalysed by dihydroxycyclohexadiene carboxylate dehydrogenase: PZ739_13785.
- L-Fuconate <=> 2-Dehydro-3-deoxy-L-fuconate. L-Fuconate <=> 2-Dehydro-3-deoxy-L-fuconate + H2O (R03688, EC 4.2.1.68). Catalysed by L-fuconate dehydratase: PZ739_12380.
- 2-Dehydro-3-deoxy-L-fuconate <=> 2,4-Diketo-3-deoxy-L-fuconate. 2-Dehydro-3-deoxy-L-fuconate + NAD+ <=> 2,4-Diketo-3-deoxy-L-fuconate + NADH + H+ (R10690, EC 1.1.1.434). Catalysed by 2-dehydro-3-deoxy-L-fuconate 4-dehydrogenase: PZ739_10415.
- Tetrachlorocatechol <=> Tetrachloro-cis,cis-muconate. Tetrachlorocatechol + Oxygen <=> Tetrachloro-cis,cis-muconate (R09134, EC 1.13.11.1). Catalysed by catechol 1,2-dioxygenase: catA.
- 5alpha-Androstane-3,17-dione <=> Androstenedione. 5alpha-Androstane-3,17-dione + Acceptor <=> Androstenedione + Reduced acceptor (R01834, EC 1.3.99.5). Catalysed by 3-oxo-5alpha-steroid 4-dehydrogenase: PZ739_11580.
- Methanesulfonic acid <=> Sulfite. Methanesulfonic acid + Reduced FMN + Oxygen <=> FMN + Sulfite + H2O + Formaldehyde (R10206, EC 1.14.14.34, 1.14.14.5). Catalysed by FMN reductase: ssuE (PZ739_01150), msuE (PZ739_10925); alkanesulfonate monooxygenase: ssuD (PZ739_01160), PZ739_09965, PZ739_09995, PZ739_10035, PZ739_14800.
- 3,24-Dioxocholest-4-en-26-oyl-CoA <=> 3-Oxochol-4-en-24-oyl-CoA. 3,24-Dioxocholest-4-en-26-oyl-CoA + CoA <=> 3-Oxochol-4-en-24-oyl-CoA + Propanoyl-CoA (R13467, EC 2.3.1.16). Catalysed by acetyl-CoA acyltransferase: PZ739_11210, PZ739_11750, PZ739_11770, fadA.
- 3,22-Dioxochol-4-en-24-oyl-CoA <=> 3-Oxopregnene-20-carboxyl-CoA. 3,22-Dioxochol-4-en-24-oyl-CoA + CoA <=> 3-Oxopregnene-20-carboxyl-CoA + Acetyl-CoA (R13471, EC 2.3.1.16). Catalysed by acetyl-CoA acyltransferase: PZ739_11210, PZ739_11750, PZ739_11770, fadA.
- (2E)-3-[(3aS,4S,5R,7aS)-5-Hydroxy-7a-methyl-1-oxooctahydro-1H-inden-4-yl]prop-2-enoyl-CoA <=> 3-[(3aS,4S,5R,7aS)-5-Hydroxy-7a-methyl-1-oxooctahydro-1H-inden-4-yl]-3-hydroxypropanoyl-CoA. (2E)-3-[(3aS,4S,5R,7aS)-5-Hydroxy-7a-methyl-1-oxooctahydro-1H-inden-4-yl]prop-2-enoyl-CoA + H2O <=> 3-[(3aS,4S,5R,7aS)-5-Hydroxy-7a-methyl-1-oxooctahydro-1H-inden-4-yl]-3-hydroxypropanoyl-CoA (R13477, EC 4.2.1.-). Catalysed by enoyl-CoA hydratase: PZ739_11765.
- 3-[(3aS,4S,5R,7aS)-5-Hydroxy-7a-methyl-1-oxooctahydro-1H-inden-4-yl]-3-oxopropanoyl-CoA <=> (3aS,4S,5R,7aS)-5-Hydroxy-7a-methyl-1-oxooctahydro-1H-indene-4-carboxyl-CoA + Acetyl-CoA. 3-[(3aS,4S,5R,7aS)-5-Hydroxy-7a-methyl-1-oxooctahydro-1H-inden-4-yl]-3-oxopropanoyl-CoA + CoA <=> (3aS,4S,5R,7aS)-5-Hydroxy-7a-methyl-1-oxooctahydro-1H-indene-4-carboxyl-CoA + Acetyl-CoA (R13479, EC 2.3.1.16). Catalysed by acetyl-CoA acyltransferase: PZ739_11210, PZ739_11750, PZ739_11770, fadA.
- (3aS,4S,5R,7aS)-5-Hydroxy-7a-methyl-1-oxooctahydro-1H-indene-4-carboxyl-CoA <=> (7aS)-7a-Methyl-1,5-dioxo-2,3,5,6,7,7a-hexahydro-1H-indene-4-carboxyl-CoA (R13480). Catalysed by hydroxylacyl dehydrogenase: PZ739_11760.
- (3R)-2-(2-carboxyethyl)-3-methyl-6-oxocyclohex-1-ene-1-carboxyl-CoA <=> 9-Carboxy-6-methyl-3,7-dioxononanoyl-CoA. (3R)-2-(2-carboxyethyl)-3-methyl-6-oxocyclohex-1-ene-1-carboxyl-CoA + H2O <=> 9-Carboxy-6-methyl-3,7-dioxononanoyl-CoA (R13482, EC 4.1.-.-). Catalysed by COCHEA-CoA hydrolase alpha subunit: PZ739_11715.
- 9-Carboxy-6-methyl-3,7-dioxononanoyl-CoA <=> 7-Carboxy-4-methyl-5-oxoheptanoyl-CoA. 9-Carboxy-6-methyl-3,7-dioxononanoyl-CoA + CoA <=> 7-Carboxy-4-methyl-5-oxoheptanoyl-CoA + Acetyl-CoA (R13483, EC 2.3.1.16). Catalysed by acetyl-CoA acyltransferase: PZ739_11210, PZ739_11750, PZ739_11770, fadA.

[Other genes on the map]
- fdx (PZ739_04360): ferredoxin, 2Fe-2S [K04755]
- sfnG (PZ739_08470): dimethyl sulfone monooxygenase SfnG [K17228; EC 1.14.14.35]
- PZ739_11140: p-hydroxycinnamoyl CoA hydratase\/lyase [K18383; EC 4.1.2.61]

[Modules complete in this genome]
- Pentose phosphate pathway (Pentose phosphate cycle) (M00004)
- Pentose phosphate pathway, oxidative phase, glucose-6P => ribulose-5P (M00006)
- Pentose phosphate pathway, non-oxidative phase, fructose-6P => ribose-5P (M00007)
- Entner-Doudoroff pathway, glucose-6P => glyceraldehyde-3P + pyruvate (M00008)
- Assimilatory sulfate reduction, sulfate => H2S (M00176)
- Homoprotocatechuate degradation, homoprotocatechuate => 2-oxohept-3-enedioate (M00533)
- Trans-cinnamate degradation, trans-cinnamate => acetyl-CoA (M00545)
- Benzene degradation, benzene => catechol (M00548)
- Benzoate degradation, benzoate => catechol / methylbenzoate => methylcatechol (M00551)
- Catechol ortho-cleavage, catechol => 3-oxoadipate (M00568)
- CAM (Crassulacean acid metabolism), dark (M00168)
- Lysine degradation, bacteria, L-lysine => glutarate => succinate/acetyl-CoA (M00957)
- Methylcitrate cycle (M00982)
